AGORA2 Escherichia coli O157 H7 str EC4042: Peptide metabolism
Organism: Escherichia coli O157 H7 str EC4042
18 reactions and 9 genes.

- L-alanyl-L-aspartate + Water <-> L-alanine + L-aspartate in the cytosol. Hydrolysis of L-alanyl-L-aspartate (EC 3.4.11.23), encoded by ECH74042_RS06910 or ECH74042_RS08235 or ECH74042_RS17545 or ECH74042_RS05235 or ECH74042_RS06465 or (ECH74042_RS0227980 or ECH74042_RS0227975) or ECH74042_RS16895 or (ECH74042_RS0227975 or ECH74042_RS0227980 or ECH74042_RS08020).
- L-alanyl-L-glutamine + Water <-> L-alanine + L-glutamine in the cytosol. Hydrolysis of L-alanyl-L-glutamine (EC 3.4.11.23), encoded by ECH74042_RS06910 or ECH74042_RS08235 or ECH74042_RS17545 or ECH74042_RS05235 or ECH74042_RS06465 or (ECH74042_RS0227980 or ECH74042_RS0227975) or ECH74042_RS16895 or (ECH74042_RS0227980 or ECH74042_RS08020 or ECH74042_RS0227975).
- L-alanyl-L-glutamate + Water <-> L-alanine + L-glutamate in the cytosol. Hydrolysis of L-alanyl-L-glutamate (EC 3.4.11.23), encoded by ECH74042_RS06910 or ECH74042_RS08235 or ECH74042_RS17545 or ECH74042_RS05235 or ECH74042_RS06465 or (ECH74042_RS0227975 or ECH74042_RS0227980) or ECH74042_RS16895 or (ECH74042_RS0227975 or ECH74042_RS0227980 or ECH74042_RS08020).
- L-alanylglycine + Water <-> L-alanine + Glycine in the cytosol. Hydrolysis of L-alanylglycine (EC 3.4.11.23), encoded by ECH74042_RS06910 or ECH74042_RS08235 or ECH74042_RS17545 or ECH74042_RS05235 or ECH74042_RS06465 or (ECH74042_RS0227975 or ECH74042_RS0227980) or ECH74042_RS16895 or (ECH74042_RS08020 or ECH74042_RS0227980 or ECH74042_RS0227975).
- L-alanyl-L-histidine + Water <-> L-alanine + L-histidine in the cytosol. Hydrolysis of L-alanyl-L-histidine (EC 3.4.11.23), encoded by ECH74042_RS06910 or ECH74042_RS08235 or ECH74042_RS17545 or ECH74042_RS05235 or ECH74042_RS06465 or (ECH74042_RS0227975 or ECH74042_RS0227980) or ECH74042_RS16895 or (ECH74042_RS0227975 or ECH74042_RS08020 or ECH74042_RS0227980).
- L-alanyl-L-leucine + Water <-> L-alanine + L-leucine in the cytosol. Hydrolysis of L-alanyl-L-leucine (EC 3.4.11.23), encoded by ECH74042_RS06910 or ECH74042_RS08235 or ECH74042_RS17545 or ECH74042_RS05235 or ECH74042_RS06465 or (ECH74042_RS0227975 or ECH74042_RS0227980) or ECH74042_RS16895 or (ECH74042_RS0227975 or ECH74042_RS08020 or ECH74042_RS0227980).
- L-alanyl-L-threonine + Water <-> L-alanine + L-threonine in the cytosol. Hydrolysis of L-alanyl-L-threonine (EC 3.4.11.23), encoded by ECH74042_RS06910 or ECH74042_RS08235 or ECH74042_RS17545 or ECH74042_RS05235 or ECH74042_RS06465 or (ECH74042_RS0227980 or ECH74042_RS0227975) or ECH74042_RS16895 or (ECH74042_RS0227980 or ECH74042_RS08020 or ECH74042_RS0227975).
- Water + L-methionyl-L-alanine <-> L-alanine + L-methionine in the cytosol. Hydrolysis of L-methionyl-L-alanine (EC 3.4.11.23), encoded by ECH74042_RS06910 or ECH74042_RS08235 or ECH74042_RS17545 or ECH74042_RS05235 or ECH74042_RS06465 or (ECH74042_RS0227980 or ECH74042_RS0227975) or ECH74042_RS16895 or (ECH74042_RS0227975 or ECH74042_RS08020 or ECH74042_RS0227980).
- Glycyl-L-methionine + Water <-> Glycine + L-methionine in the cytosol. Hydrolysis of Glycyl-L-methionine (EC 3.4.11.23), encoded by ECH74042_RS06910 or ECH74042_RS08235 or ECH74042_RS17545 or ECH74042_RS05235 or ECH74042_RS06465 or (ECH74042_RS0227975 or ECH74042_RS0227980) or ECH74042_RS16895 or (ECH74042_RS08020 or ECH74042_RS0227980 or ECH74042_RS0227975).
- Glycyl-L-asparagine + Water <-> L-asparagine + Glycine in the cytosol. Hydrolysis of Glycyl-L-asparagine (EC 3.4.11.23), encoded by ECH74042_RS06910 or ECH74042_RS08235 or ECH74042_RS17545 or ECH74042_RS05235 or ECH74042_RS06465 or (ECH74042_RS0227980 or ECH74042_RS0227975) or ECH74042_RS16895 or (ECH74042_RS08020 or ECH74042_RS0227980 or ECH74042_RS0227975).
- Glycyl-L-aspartate + Water <-> L-aspartate + Glycine in the cytosol. Hydrolysis of Glycyl-L-aspartate (EC 3.4.11.23), encoded by ECH74042_RS06910 or ECH74042_RS08235 or ECH74042_RS17545 or ECH74042_RS05235 or ECH74042_RS06465 or (ECH74042_RS0227975 or ECH74042_RS0227980) or ECH74042_RS16895 or (ECH74042_RS0227975 or ECH74042_RS08020 or ECH74042_RS0227980).
- Glycyl-L-glutamine + Water <-> L-glutamine + Glycine in the cytosol. Hydrolysis of Glycyl-L-glutamine (EC 3.4.11.23), encoded by ECH74042_RS06910 or ECH74042_RS08235 or ECH74042_RS17545 or ECH74042_RS05235 or ECH74042_RS06465 or (ECH74042_RS0227975 or ECH74042_RS0227980) or ECH74042_RS16895 or (ECH74042_RS08020 or ECH74042_RS0227980 or ECH74042_RS0227975).
- Glycyl-L-glutamate + Water <-> L-glutamate + Glycine in the cytosol. Hydrolysis of Glycyl-L-glutamate (EC 3.4.11.23), encoded by ECH74042_RS06910 or ECH74042_RS08235 or ECH74042_RS17545 or ECH74042_RS05235 or ECH74042_RS06465 or (ECH74042_RS0227980 or ECH74042_RS0227975) or ECH74042_RS16895 or (ECH74042_RS0227980 or ECH74042_RS08020 or ECH74042_RS0227975).
- Glycylleucine + Water <-> Glycine + L-leucine in the cytosol. Hydrolysis of Glycylleucine (EC 3.4.11.2), encoded by ECH74042_RS06910 or ECH74042_RS08235 or ECH74042_RS17545 or ECH74042_RS05235 or ECH74042_RS06465 or (ECH74042_RS0227980 or ECH74042_RS0227975) or ECH74042_RS16895 or (ECH74042_RS0227975 or ECH74042_RS0227980 or ECH74042_RS08020).
- Glycylphenylalanine + Water <-> Glycine + L-phenylalanine in the cytosol. Hydrolysis of Glycylphenylalanine (EC 3.4.11.2), encoded by ECH74042_RS06910 or ECH74042_RS08235 or ECH74042_RS17545 or ECH74042_RS05235 or ECH74042_RS06465 or (ECH74042_RS0227975 or ECH74042_RS0227980) or ECH74042_RS16895 or (ECH74042_RS0227975 or ECH74042_RS0227980 or ECH74042_RS08020).
- Glycylproline + Water <-> Glycine + L-proline in the cytosol. Hydrolysis of Prolylglycine (EC 3.4.13.18), encoded by ECH74042_RS06910 or ECH74042_RS08235 or ECH74042_RS17545 or ECH74042_RS05235 or ECH74042_RS06465 or (ECH74042_RS0227975 or ECH74042_RS0227980) or ECH74042_RS16895 or (ECH74042_RS0227975 or ECH74042_RS08020 or ECH74042_RS0227980).
- Glycyl-L-tyrosine + Water <-> Glycine + L-tyrosine in the cytosol. Hydrolysis of Glycyl-L-tyrosine (EC 3.4.11.23), encoded by ECH74042_RS06910 or ECH74042_RS08235 or ECH74042_RS17545 or ECH74042_RS05235 or ECH74042_RS06465 or (ECH74042_RS0227975 or ECH74042_RS0227980) or ECH74042_RS16895 or (ECH74042_RS08020 or ECH74042_RS0227980 or ECH74042_RS0227975).
- Gly-Cys + Water -> L-cysteine + Glycine in the cytosol. Gly-Cys aminopeptidase, encoded by ECH74042_RS06910 or ECH74042_RS08235 or ECH74042_RS17545 or ECH74042_RS05235 or ECH74042_RS06465 or (ECH74042_RS0227980 or ECH74042_RS0227975) or ECH74042_RS16895 or (ECH74042_RS0227975 or ECH74042_RS08020 or ECH74042_RS0227980).